A KEGG organism pathway
Organism: Aliivibrio wodanis (Prokaryotes > Bacteria > other Gammaproteobacteria > Aliivibrio)
The steps and any description are KEGG's general ones. This genome's genes are matched to them by orthology.

## Reaction sequence 1
1) Nitrate => Nitrite. Nitrite + Acceptor + H2O <=> Nitrate + Reduced acceptor (R00798, EC 1.7.99.-). Catalysed by nitrate reductase (cytochrome): napA (AWOD_I_2023); nitrate reductase (cytochrome), electron transfer subunit: napB (AWOD_I_2022). Alternatively: 2 Ferrocytochrome + Nitrate <=> 2 Ferricytochrome + Nitrite + H2O (R03071, EC 1.9.6.1). Catalysed by nitrate reductase (cytochrome): napA.
2) Nitrite => Ammonia. Ammonia + 3 NAD+ + 2 H2O <=> Nitrite + 3 NADH + 3 H+ (R00787, EC 1.7.1.15). Catalysed by nitrite reductase (NADH) large subunit: nirB (AWOD_I_0746); nitrite reductase (NADH) small subunit: nirD (AWOD_I_0745). Alternatively: Ammonia + 2 H2O + 6 Ferricytochrome c <=> Nitrite + 6 Ferrocytochrome c + 6 H+ (R05712, EC 1.7.2.2). Catalysed by nitrite reductase (cytochrome c-552): nrfA (AWOD_I_1645).

Name of this pathway: Nitrogen cycle - Aliivibrio wodanis
KEGG pathway awd01310
Class: Pathway map

## Modules complete in this genome
Dissimilatory nitrate reduction, nitrate => ammonia (M00530)
